Drug metabolism in Escherichia coli 10 0869
Subsystem of AGORA2 Escherichia coli 10 0869, a genome-scale metabolic model of Escherichia coli 10 0869, version 2.01. It holds 184 reactions and 3 genes.

- 1-hydroxy S-ibuprofen-glucuronide + H2O => 1-hydroxy S-ibuprofen + D-glucuronate + H+ in the cytosol. 1-hydroxy S-ibuprofen beta-glucuronidase, encoded by 1005467.3.2060_56.peg.
- 1-OH-midazolam-glucuronide + H2O => 1-OH-midazolam + D-glucuronate in the cytosol. 1-OH-midazolam-glucuronide beta-glucuronidase, encoded by 1005467.3.2060_56.peg.
- 2-hydroxy-atorvastatin-acyl-glucuronide + H2O => 2-hydroxy-atorvastatin-acid / ortho-hydroxy-atorvastatin acid + D-glucuronate + H+ in the cytosol. 2-hydroxy-atorvastatin-acyl-glucuronide beta-glucuronidase, encoded by 1005467.3.2060_56.peg.
- 2-hydroxy-atorvastatin-lactone-glucuronide + H2O => 2-hydroxy-atorvastatin-lactone / ortho-hydroxy-atorvastatin lactone + D-glucuronate in the cytosol. 2-hydroxy-atorvastatin-lactone-glucuronide beta-glucuronidase, encoded by 1005467.3.2060_56.peg.
- 2-hydroxy S-ibuprofen-glucuronide + H2O => 2-hydroxy-S-ibuprofen + D-glucuronate + H+ in the cytosol. 2-hydroxy-S-ibuprofen beta-glucuronidase, encoded by 1005467.3.2060_56.peg.
- 2-Hydroxy Carbamazepine Glucuronide + H2O => 2-Hydroxycarbamazepine + D-glucuronate in the cytosol. 2-Hydroxy Carbamazepine Glucuronide beta-glucuronidase, encoded by 1005467.3.2060_56.peg.
- 2-Hydroxymetronidazole Glucuronide + H2O => 2-Hydroxymetronidazole + D-glucuronate in the cytosol. 2-Hydroxymetronidazole Glucuronide beta-glucuronidase, encoded by 1005467.3.2060_56.peg.
- 3-hydroxy S-ibuprofen-glucuronide + H2O => 3-hydroxy S-ibuprofen + D-glucuronate + H+ in the cytosol. 3-hydroxy S-ibuprofen beta-glucuronidase, encoded by 1005467.3.2060_56.peg.
- 3-Hydroxy Carbamazepine Glucuronide + H2O => 3-Hydroxycarbamazepine + D-glucuronate in the cytosol. 3-Hydroxy Carbamazepine Glucuronide beta-glucuronidase, encoded by 1005467.3.2060_56.peg.
- 3-Hydroxydesloratadine Glucuronide + H2O => 3-Hydroxydesloratadine + D-glucuronate in the cytosol. 3-Hydroxydesloratadine Glucuronide beta-glucuronidase, encoded by 1005467.3.2060_56.peg.
- 3-Hydroxy N-Desethylamiodarone Glucuronide (3-Hydroxy_MDEA_Glc) (M15) + H2O => 3-Hydroxy N-Desethylamiodarone (3-Hydroxy_MDEA) (M8) + D-glucuronate in the cytosol. 3-Hydroxy N-Desethylamiodarone Glucuronide (3-Hydroxy_MDEA_Glc) (M15) beta-glucuronidase, encoded by 1005467.3.2060_56.peg.
- 3-Hydroxymorphinan O-Glucuronide + H2O => 3-Hydroxymorphinan + D-glucuronate in the cytosol. 3-Hydroxymorphinan O-Glucuronide beta-glucuronidase, encoded by 1005467.3.2060_56.peg.
- 4-Dehydroxytempol 1-O-Glucuronide + H2O => 4-Dehydroxytempol + D-glucuronate + H+ in the cytosol. 4-Dehydroxytempol 1-O-Glucuronide beta-glucuronidase, encoded by 1005467.3.2060_56.peg.
- 4-OH-midazolam-glucuronide + H2O => 4-OH-midazolam + D-glucuronate in the cytosol. 4-OH-midazolam-glucuronide beta-glucuronidase, encoded by 1005467.3.2060_56.peg.
- 4-Hydroxydiclofenac Glucuronide + H2O => 4-Hydroxydiclofenac + D-glucuronate + H+ in the cytosol. 4-Hydroxydiclofenac Glucuronide beta-glucuronidase, encoded by 1005467.3.2060_56.peg.
- 4-Hydroxybenzyl Ketoprofen Glucuronide + H2O => 4-Hydroxybenzyl Ketoprofen + D-glucuronate + H+ in the cytosol. 4-Hydroxybenzyl Ketoprofen Glucuronide beta-glucuronidase, encoded by 1005467.3.2060_56.peg.
- 4-Hydroxy Levamisole Glucuronide + H2O => 4-Hydroxy Levamisole (M1) + D-glucuronate in the cytosol. 4-Hydroxy Levamisole Glucuronide beta-glucuronidase, encoded by 1005467.3.2060_56.peg.
- 4-Hydroxymethamphetamine Glucuronide + H2O => 4-Hydroxymethamphetamine + D-glucuronate + H+ in the cytosol. 4-Hydroxymethamphetamine Glucuronide beta-glucuronidase, encoded by 1005467.3.2060_56.peg.
- 4-Hydroxypropranolol Glucuronide + H2O => 4-Hydroxypropanolol + D-glucuronate in the cytosol. 4-Hydroxypropranolol Glucuronide beta-glucuronidase, encoded by 1005467.3.2060_56.peg.
- 4-Hydroxy Triazolam Glucuronide + H2O => 4-Hydroxytriazolam + D-glucuronate in the cytosol. 4-Hydroxy Triazolam Glucuronide beta-glucuronidase, encoded by 1005467.3.2060_56.peg.
- 4-Hydroxyvoriconazole Glucuronide + H2O => 4-Hydroxyvoriconazole + D-glucuronate + H+ in the cytosol. 4-Hydroxyvoriconazole Glucuronide beta-glucuronidase, encoded by 1005467.3.2060_56.peg.
- 5-hydroxy-fluvastatin-glucuronide + H2O => 5-hydroxy-fluvastatin + D-glucuronate in the cytosol. 5-hydroxy-fluvastatin-glucuronide beta-glucuronidase, encoded by 1005467.3.2060_56.peg.
- 5-Hydroxy-Sulfapyridine-O-Glucuronide + H2O => 5-Hydroxy-Sulfapyridine + D-glucuronate + H+ in the cytosol. 5-Hydroxy-Sulfapyridine-O-Glucuronide beta-glucuronidase, encoded by 1005467.3.2060_56.peg.
- 6-beta-OH-gliclazide-glucuronide + H2O => 6-beta-OH-gliclazide + D-glucuronate in the cytosol. 6-beta-OH-gliclazide-glucuronide beta-glucuronidase, encoded by 1005467.3.2060_56.peg.
- 6-hydroxy-fluvastatin-glucuronide + H2O => 6-hydroxy-fluvastatin + D-glucuronate in the cytosol. 6-hydroxy-fluvastatin-glucuronide beta-glucuronidase, encoded by 1005467.3.2060_56.peg.
- 7-beta-OH-gliclazide-glucuronide + H2O => 7-beta-OH-gliclazide + D-glucuronate in the cytosol. 7-beta-OH-gliclazide beta-glucuronidase, encoded by 1005467.3.2060_56.peg.
- 7-hydroxy-Efavirenz Glucuronide + H2O => 7-hydroxy-Efavirenz + D-glucuronate + H+ in the cytosol. 7-hydroxy-Efavirenz Glucuronide beta-glucuronidase, encoded by 1005467.3.2060_56.peg.
- 8,14-Dihydroxyefavirenz Glucuronide + H2O => 8,14-Dihydroxyefavirenz + D-glucuronate + H+ in the cytosol. 8 14-Dihydroxyefavirenz Glucuronide beta-glucuronidase, encoded by 1005467.3.2060_56.peg.
- 8-hydroxy-Efavirenz Glucuronide + H2O => 8-hydroxy-Efavirenz + D-glucuronate + H+ in the cytosol. 8-hydroxy-Efavirenz Glucuronide beta-glucuronidase, encoded by 1005467.3.2060_56.peg.
- 5-Aminosalicylic Acid (Mesalamine) + Acetyl-CoA => N-Acetyl-5-Aminosalicylic Acid + CoA in the cytosol. 5-aminosalicylic acid acetylation, encoded by 1005467.3.1872_48.peg.
- Acetaminophen glucuronide + H2O => acetaminophen/ paracetamol + D-glucuronate in the cytosol. Acetaminophen glucuronide beta-glucuronidase, encoded by 1005467.3.2060_56.peg.
- Acetaminophen Glucuronide + H2O => acetaminophen/ paracetamol + D-glucuronate in the cytosol. Acetaminophen Glucuronide beta-glucuronidase, encoded by 1005467.3.2060_56.peg.
- Acetyl 4-Aminobenzoylglycine Glucuronide + H2O => Acetyl 4-Aminobenzoylglycine + D-glucuronate in the cytosol. Acetyl 4-Aminobenzoylglycine Glucuronide beta-glucuronidase, encoded by 1005467.3.2060_56.peg.
- O2 [periplasm] + R788 (Fostamatinib) [periplasm] => CO2 [periplasm] + H+ [cytosol] + phosphate [cytosol] + R406 [periplasm]. Glycerone Phosphate Phosphohydrolase (Fostamatinib), periplasmatic, no gene assigned.
- 4-Hydroxyalprazolam Glucuronide + H2O => 4-Hydroxyalprazolam + D-glucuronate in the cytosol. 4-Hydroxyalprazolam Glucuronide beta-glucuronidase, encoded by 1005467.3.2060_56.peg.
- Alpha-Hydroxyalprazolam Glucuronide + H2O => Alpha-Hydroxyalprazolam + D-glucuronate in the cytosol. Alpha-Hydroxyalprazolam Glucuronide beta-glucuronidase, encoded by 1005467.3.2060_56.peg.
- Desmethylalfentanil Glucuronide (AM14 Glucuronide) + H2O => Desmethylalfentanil (AM14) + D-glucuronate + H+ in the cytosol. Desmethylalfentanil Glucuronide (AM14 Glucuronide) beta-glucuronidase, encoded by 1005467.3.2060_56.peg.
- AM1c-glucuronide (cyclosporine) + H2O => AM1c (cyclosporine) + D-glucuronate in the cytosol. AM1c-glucuronide (cyclosporine) beta-glucuronidase, encoded by 1005467.3.2060_56.peg.
- N-(4-Hydroxyphenyl)Propanamide Glucuronide (AM5 Glucuronide) + H2O => N-(4-Hydroxyphenyl)Propanamide (AM5) + D-glucuronate + H+ in the cytosol. N-(4-Hydroxyphenyl)Propanamide Glucuronide (AM5 Glucuronide) beta-glucuronidase, encoded by 1005467.3.2060_56.peg.
- Desmethylnoralfentanil Glucuronide (AM6 Glucuronide) + H2O => Desmethylnoralfentanil (AM6) + D-glucuronate + H+ in the cytosol. Desmethylnoralfentanil Glucuronide (AM6 Glucuronide) beta-glucuronidase, encoded by 1005467.3.2060_56.peg.
- Carboxylamiodarone Glucuronide (M19) + H2O => Carboxylamiodarone (M12) + D-glucuronate + H+ in the cytosol. Carboxylamiodarone Glucuronide (M19) beta-glucuronidase, encoded by 1005467.3.2060_56.peg.
- Amiodarone Glucuronide (M16) + H2O => Amiodarone + D-glucuronate + H+ in the cytosol. Amiodarone Glucuronide (M16) beta-glucuronidase, encoded by 1005467.3.2060_56.peg.
- Amantadine M6 Glucuronide + H2O => Oxidation Product Of M3 M6 + D-glucuronate in the cytosol. Amantadine M6 Glucuronide beta-glucuronidase, encoded by 1005467.3.2060_56.peg.
- 4-Aminobenzoylglycine Glucuronide + H2O => 4-Aminobenzoylglycine + D-glucuronate in the cytosol. 4-Aminobenzoylglycine Glucuronide beta-glucuronidase, encoded by 1005467.3.2060_56.peg.
- atorvastatin-acyl-glucuronide / G2 => atorvastatin-lactone + D-glucuronate in the cytosol. atorvastatin-acyl-glucuronide / G2 beta-glucuronidase, encoded by 1005467.3.2060_56.peg.
- atorvastatin-ether-glucuronide -G1 + 2 H2O => atorvastatin-acid + 2 D-glucuronate in the cytosol. atorvastatin-ether-glucuronide -G1 beta-glucuronidase, encoded by 1005467.3.2060_56.peg.
- atorvastatin-lactone-ether-glucuronide / G3 + H2O => atorvastatin-lactone + D-glucuronate in the cytosol. atorvastatin-lactone-ether-glucuronide / G3 beta-glucuronidase, encoded by 1005467.3.2060_56.peg.
- Bis-(P-Hydroxy-Phenyl)-Pyridyl-2-Methane Glucuronide + H2O => (Bis-(P-Hydroxyphenyl)-Pyridyl-2-Methane + D-glucuronate + H+ in the cytosol. Bis-(P-Hydroxy-Phenyl)-Pyridyl-2-Methane Glucuronide beta-glucuronidase, encoded by 1005467.3.2060_56.peg.
- BILR M10 + H2O => BILR 355 + D-glucuronate + H+ in the cytosol. BILR M10 beta-glucuronidase, encoded by 1005467.3.2060_56.peg.
- BILR M12 + H2O => BILR M7 + D-glucuronate + H+ in the cytosol. BILR M12 beta-glucuronidase, encoded by 1005467.3.2060_56.peg.
- BILR M15 + H2O => BILR M14 + D-glucuronate + H+ in the cytosol. BILR M15 beta-glucuronidase, encoded by 1005467.3.2060_56.peg.
- BILR M16 + H2O => BILR 355 + D-glucuronate + H+ in the cytosol. BILR M16 beta-glucuronidase, encoded by 1005467.3.2060_56.peg.
- Bosentan Glucuronide + H2O => Bosentan + D-glucuronate + H+ in the cytosol. Bosentan Glucuronide beta-glucuronidase, encoded by 1005467.3.2060_56.peg.
- Benzoic Acid Glucuronide + H2O => benzoate + D-glucuronate + H+ in the cytosol. Benzoic Acid Glucuronide beta-glucuronidase, encoded by 1005467.3.2060_56.peg.
- Chloramphenicol [periplasm] + H+ [cytosol] + NADPH [cytosol] <=> H2O [cytosol] + NADP+ [cytosol] + Nitrosochloramphenicol [periplasm]. Chloramphenicol Microbiota nitroreduction, periplasmatic, no gene assigned.
- S-carboxy ibuprofen glucuronide + H2O => S-carboxy ibuprofen + D-glucuronate + H+ in the cytosol. S-carboxy ibuprofen beta-glucuronidase, encoded by 1005467.3.2060_56.peg.
- Carbamazepine Glucuronide + H2O => Carbamazepine + D-glucuronate in the cytosol. Carbamazepine Glucuronide beta-glucuronidase, encoded by 1005467.3.2060_56.peg.
- 4 H+ [cytosol] + 0.5 O2 [cytosol] + Ubiquinol-8 [cytosol] => H2O [cytosol] + 4 H+ [periplasm] + Ubiquinone-8 [cytosol]. Cytochrome Cbb3 oxidase (Ubiquinol), periplasmatic, no gene assigned.
- CD6168 Glucuronide + H2O => CD6168 + D-glucuronate + 2 H+ in the cytosol. CD6168 Glucuronide beta-glucuronidase, encoded by 1005467.3.2060_56.peg.
- Chloramphenicol 3-Glucuronide + H2O => Chloramphenicol + D-glucuronate in the cytosol. Chloramphenicol 3-Glucuronide beta-glucuronidase, encoded by 1005467.3.2060_56.peg.
- Carboxycelecoxib Glucuronide + H2O => Carboxycelecoxib + D-glucuronate + H+ in the cytosol. Carboxycelecoxib Glucuronide beta-glucuronidase, encoded by 1005467.3.2060_56.peg.
- Celecoxib Glucuronide + H2O => Celecoxib + D-glucuronate in the cytosol. Celecoxib Glucuronide beta-glucuronidase, encoded by 1005467.3.2060_56.peg.
- Clopidogrel Acyl-Beta-D-Glucuronide + H2O => Clopidogrel Carboxylic Acid + D-glucuronate in the cytosol. Clopidogrel Acyl-Beta-D-Glucuronide beta-glucuronidase, encoded by 1005467.3.2060_56.peg.
- cerivastatin-M1-glucuronide + H2O => cerivastatin-M1 + D-glucuronate in the cytosol. cerivastatin-M1-glucuronide beta-glucuronidase, encoded by 1005467.3.2060_56.peg.
- cerivastatin-M23-glucuronide + H2O => cerivastatin-M23 + D-glucuronate in the cytosol. cerivastatin-M23-glucuronide beta-glucuronidase, encoded by 1005467.3.2060_56.peg.
- Clonazepam [periplasm] + 3 H+ [cytosol] + 3 NADPH [cytosol] <=> 7-Aminoclonazepam [periplasm] + 2 H2O [cytosol] + 3 NADP+ [cytosol]. Clonazepam Microbiota nitroreduction, periplasmatic, no gene assigned.
- Deaminated Amiodarone Glucuronide (M14) + H2O => Deaminated Amiodarone (M5) + D-glucuronate in the cytosol. Deaminated Amiodarone Glucuronide (M14) beta-glucuronidase, encoded by 1005467.3.2060_56.peg.
- Diclofenac Acyl Glucuronide + H2O => Diclofenac + D-glucuronate + H+ in the cytosol. Diclofenac Acyl Glucuronide beta-glucuronidase, encoded by 1005467.3.2060_56.peg.
- Di-N-Desethylamiodarone Glucuronide Conjugate (DDEA_Glc) + H2O => Di-N-Desethylamiodarone (DDEA) + D-glucuronate in the cytosol. Di-N-Desethylamiodarone Glucuronide Conjugate (DDEA_Glc) beta-glucuronidase, encoded by 1005467.3.2060_56.peg.
- Desmethylastemozole Glucuronide + H2O => Desmethylastemizole + D-glucuronate in the cytosol. Desmethylastemozole Glucuronide beta-glucuronidase, encoded by 1005467.3.2060_56.peg.
- Digoxin 16-Glucuronide + H2O => Digoxin + D-glucuronate + H+ in the cytosol. Digoxin 16-Glucuronide beta-glucuronidase, encoded by 1005467.3.2060_56.peg.
- Deleobuvir Glucuronide + H2O => Deleobuvir + D-glucuronate + 2 H+ in the cytosol. Deleobuvir Glucuronide beta-glucuronidase, encoded by 1005467.3.2060_56.peg.
- Donepezil Metabolite M11 + H2O => 6-O-Desmethyldonepezil + D-glucuronate in the cytosol. Donepezil Metabolite M11 beta-glucuronidase, encoded by 1005467.3.2060_56.peg.
- Donepezil Metabolite M12 + H2O => 5-O-Desmethyl Donepezil + D-glucuronate in the cytosol. Donepezil Metabolite M12 beta-glucuronidase, encoded by 1005467.3.2060_56.peg.
- Donepezil Metabolite M13 + H2O => Donepezil Metabolite M9 + D-glucuronate in the cytosol. Donepezil Metabolite M13 beta-glucuronidase, encoded by 1005467.3.2060_56.peg.
- Donepezil Metabolite M14 + H2O => Donepezil Metabolite M9 + D-glucuronate in the cytosol. Donepezil Metabolite M14 beta-glucuronidase, encoded by 1005467.3.2060_56.peg.
- Etravarine Dihydroxylated Glucuronide + H2O => Etravarine Dihydroxylated (M4, M5, M6) + D-glucuronate + H+ in the cytosol. Etravarine Dihydroxylated Glucuronide beta-glucuronidase, encoded by 1005467.3.2060_56.peg.
- Dihydroxyvoriconazole Glucuronide + H2O => Dihydroxyvoriconazole + D-glucuronate + H+ in the cytosol. Dihydroxyvoriconazole Glucuronide beta-glucuronidase, encoded by 1005467.3.2060_56.peg.
- Dextrorphan O-Glucuronide + H2O => Dextrorphan + D-glucuronate + H+ in the cytosol. Dextrorphan O-Glucuronide beta-glucuronidase, encoded by 1005467.3.2060_56.peg.
- Efavirenz Glucuronide + H2O => Efavirenz + D-glucuronate + H+ in the cytosol. Efavirenz Glucuronide beta-glucuronidase, encoded by 1005467.3.2060_56.peg.
- Eltrombopag Glucuronide (M2) + H2O => Eltrombopag + D-glucuronate + H+ in the cytosol. Eltrombopag Glucuronide (M2) beta-glucuronidase, encoded by 1005467.3.2060_56.peg.
- Eltrombopag M4 (Glucuronide Conjugate) + H2O => D-glucuronate + H+ + Sb_Y (Intermediate Of M4) in the cytosol. Eltrombopag M4 (Glucuronide Conjugate) beta-glucuronidase, encoded by 1005467.3.2060_56.peg.
- 17beta-estradiol 3-glucosiduronic acid + H2O => Estradiol c + D-glucuronate + H+ in the cytosol. Estradiol-17-glucuronide beta-glucuronidase, encoded by 1005467.3.2060_56.peg.
- 16-Glucuronide-estriol + H2O => Estriol c + D-glucuronate + H+ in the cytosol. Estriol-16-glucuronide beta-glucuronidase, encoded by 1005467.3.2060_56.peg.
- estrone 3-glucosiduronic acid + H2O => Estrone cytosol + D-glucuronate + H+ in the cytosol. Estrone-3-glucuronide beta-glucuronidase, encoded by 1005467.3.2060_56.peg.
- Ezetimibe Glucuronide + H2O => Ezetimibe + D-glucuronate in the cytosol. Ezetimibe Glucuronide beta-glucuronidase, encoded by 1005467.3.2060_56.peg.
- 5-Fluorocytosine + H2O + H+ => 5-Fluorouracil + Ammonium in the cytosol. Cytosine Deaminase (5-Fluorocytosine), encoded by 1005467.3.321.peg.
- 5-Fluorocytosine + H2O + H+ => 5-Fluorouracil + Ammonium in the periplasm. Cytosine Deaminase (5-Fluorocytosine), periplasmatic, no gene assigned.
- fluvstatin-glucuronide + H2O => fluvastatin + D-glucuronate in the cytosol. fluvstatin-glucuronide beta-glucuronidase, encoded by 1005467.3.2060_56.peg.
- des-isopropyl-dihydro-fluvastatin-tetranor-glucuronide + H2O => des-isopropyl-dihydro-fluvastatin-tetranor + D-glucuronate in the cytosol. des-isopropyl-dihydro-fluvastatin-tetranor-glucuronide beta-glucuronidase, encoded by 1005467.3.2060_56.peg.
- Galantamine Glucuronide + H2O => D-glucuronate + Galantamine in the cytosol. Galantamine Glucuronide beta-glucuronidase, encoded by 1005467.3.2060_56.peg.
- Gemfibrozil 1-O-Beta-Glucuronide + H2O => D-glucuronate + Gemfibrozil + H+ in the cytosol. Gemfibrozil 1-O-Beta-Glucuronide beta-glucuronidase, encoded by 1005467.3.2060_56.peg.
- M3 Glucuronide + H2O => D-glucuronate + Gemfibrozil M3 (Benzoic Acid Metabolite) + H+ in the cytosol. M3 Glucuronide beta-glucuronidase, encoded by 1005467.3.2060_56.peg.
- M2 Glucuronide + H2O => D-glucuronate + Gemfibrozil M2 (Benzyl Alcohol Metabolite) + H+ in the cytosol. M2 Glucuronide beta-glucuronidase, encoded by 1005467.3.2060_56.peg.
- M1 Glucuronide + H2O => D-glucuronate + Gemfibrozil M1 (4-Ring Hydroxylated Metabolite) + H+ in the cytosol. M1 Glucuronide beta-glucuronidase, encoded by 1005467.3.2060_56.peg.
- glucuronide-thiomethyl-acetaminophen conjugate + H2O => D-glucuronate + thiomethyl-conjugate-acetaminophen in the cytosol. glucuronide-thiomethyl-acetaminophen conjugate beta-glucuronidase, encoded by 1005467.3.2060_56.peg.
- ATP [cytosol] + H2O [cytosol] + potassium [periplasm] => ADP [cytosol] + H+ [periplasm] + potassium [cytosol] + phosphate [cytosol]. H+/K+ Gastric/Non-Gastric P-ATPase And ABC ATPase, periplasmatic (EC 3.6.3.10, 3.6.3.12), no gene assigned.
- H2O + Hesperetin 3,7-Diglucuronide => D-glucuronate + Hesperetin 7-O-Glucuronide (Aglycone Of Hesperidin) in the cytosol. Hesperetin 3 7-Diglucuronide beta-glucuronidase, encoded by 1005467.3.2060_56.peg.
- H2O + Hesperetin 7-O-Glucuronide (Aglycone Of Hesperidin) => D-glucuronate + Hesperetin in the cytosol. Hesperetin 7-O-Glucuronide (Aglycone Of Hesperidin) beta-glucuronidase, encoded by 1005467.3.2060_56.peg.
- H2O + Hesperetin 3,7-Diglucuronide => D-glucuronate + Hesperetin 3-O-Glucuronide (Aglycone Of Hesperidin) in the cytosol. Hesperetin 3 7-Diglucuronide beta-glucuronidase, encoded by 1005467.3.2060_56.peg.
- H2O + Hesperetin 3-O-Glucuronide (Aglycone Of Hesperidin) => D-glucuronate + Hesperetin in the cytosol. Hesperetin 3-O-Glucuronide (Aglycone Of Hesperidin) beta-glucuronidase, encoded by 1005467.3.2060_56.peg.
- H2O + Hesperetin 3-O-Glucuronide 7-Sulfate => D-glucuronate + H+ + Hesperetin 7-O-Sulfate in the cytosol. Hesperetin 3-O-Glucuronide 7-Sulfate beta-glucuronidase, encoded by 1005467.3.2060_56.peg.
- H2O + Hesperetin 7-O-Glucuronide 3-Sulfate => D-glucuronate + H+ + Hesperetin 3-O-Sulfate in the cytosol. Hesperetin 7-O-Glucuronide 3-Sulfate beta-glucuronidase, encoded by 1005467.3.2060_56.peg.
- H2O + ibuprofen acyl glucuronide => D-glucuronate + H+ + ibuprofen-S in the cytosol. ibuprofen acyl glucuronide beta-glucuronidase, encoded by 1005467.3.2060_56.peg.
- H2O + Indomethacin Glucuronide => D-glucuronate + H+ + Indomethacin in the cytosol. Indomethacin Glucuronide beta-glucuronidase, encoded by 1005467.3.2060_56.peg.
- H2O + Indanyl Glucuronide M1 => D-glucuronate + H+ + Indinavir in the cytosol. Indanyl Glucuronide M1 beta-glucuronidase, encoded by 1005467.3.2060_56.peg.
- Acetyl-CoA + Isoniazid <=> N-Acetylisoniazid + CoA in the cytosol. 5-aminosalicylic acid acetylation, encoded by 1005467.3.1872_48.peg.
- H2O + Isosorbide 5-Mononitrate 2-Beta-D-Glucuronide => D-glucuronate + Isosorbide 5-Mononitrate in the cytosol. Isosorbide 5-Mononitrate 2-Beta-D-Glucuronide beta-glucuronidase, encoded by 1005467.3.2060_56.peg.
- H2O + Ketoprofen Glucuronide => D-glucuronate + H+ + Ketoprofen (2-(3-Benzoylphenyl)Propionic Acid) in the cytosol. Ketoprofen Glucuronide beta-glucuronidase, encoded by 1005467.3.2060_56.peg.
- H2O + Losartan-N1-glucuronide => D-glucuronate + H+ + Losartan in the cytosol. Losartan-N1-glucuronide beta-glucuronidase, encoded by 1005467.3.2060_56.peg.
- H2O + Losartan-M4 (glucuronide derivative) => D-glucuronate + H+ + Losartan-E3174/ losartan-M6 in the cytosol. Losartan-M4 (glucuronide derivative) beta-glucuronidase, encoded by 1005467.3.2060_56.peg.
- H2O + Losartan-N2-glucuronide / Losartan-M7 => D-glucuronate + H+ + Losartan in the cytosol. Losartan-N2-glucuronide / Losartan-M7 beta-glucuronidase, encoded by 1005467.3.2060_56.peg.
- H2O + Midazolam-Glucuronide => D-glucuronate + H+ + Midazolam in the cytosol. Midazolam-glucuronide beta-glucuronidase, encoded by 1005467.3.2060_56.peg.
- H2O + Midazolam Glucuronide => D-glucuronate + Midazolam in the cytosol. Midazolam Glucuronide beta-glucuronidase, encoded by 1005467.3.2060_56.peg.
- H2O + Misonidazole Glucuronide => D-glucuronate + Misonidazole in the cytosol. Misonidazole Glucuronide beta-glucuronidase, encoded by 1005467.3.2060_56.peg.
- H2O + Morphine 3-Glucuronide => D-glucuronate + H+ + Morphine in the cytosol. Morphine 3-Glucuronide beta-glucuronidase, encoded by 1005467.3.2060_56.peg.
- H2O + Morphine 6-Glucuronide => D-glucuronate + H+ + Morphine in the cytosol. Morphine 6-Glucuronide beta-glucuronidase, encoded by 1005467.3.2060_56.peg.
- H2O + Metronidazole Beta-D-Glucuronide => D-glucuronate + Metronidazole in the cytosol. Metronidazole Beta-D-Glucuronide beta-glucuronidase, encoded by 1005467.3.2060_56.peg.
- H2O + Nisoldipine (M5) Glucuronide => D-glucuronate + H+ + Nisoldipine (M5) in the cytosol. Nisoldipine (M5) Glucuronide beta-glucuronidase, encoded by 1005467.3.2060_56.peg.
- H2O + H+ + Norverapamil Glucuronide => D-glucuronate + Norverapamil in the cytosol. Norverapamil Glucuronide beta-glucuronidase, encoded by 1005467.3.2060_56.peg.
- Norverapamil [cytosol] => Norverapamil [periplasm]. beta-glucuronidase reaction product export Norverapamil, periplasmatic, no gene assigned.
- 3 H+ [periplasm] + 3 NADPH [cytosol] + Nitrazepam, Benzalin, Neozepam [periplasm] <=> 7-Amino Nitrozepam [periplasm] + 2 H2O [periplasm] + 3 NADP+ [cytosol]. Nitrazepam Microbiota nitroreduction, periplasmatic, no gene assigned.
- N-Hydroxylated Phenacetin Glucuronide + H2O => N-Hydroxylated Phenacetin + D-glucuronate in the cytosol. N-Hydroxylated Phenacetin Glucuronide beta-glucuronidase, encoded by 1005467.3.2060_56.peg.
- H2O + O-Desmethylepigalantamine Glucuronide => D-glucuronate + O-Desmethylepigalantamine in the cytosol. O-Desmethylepigalantamine Glucuronide beta-glucuronidase, encoded by 1005467.3.2060_56.peg.
- H2O + O-Desmethylgalantamine Glucuronide => D-glucuronate + O-Desmethylgalantamine in the cytosol. O-Desmethylgalantamine Glucuronide beta-glucuronidase, encoded by 1005467.3.2060_56.peg.
- H2O + Etravarine Monohydroxylated Glucuronide (M7) => D-glucuronate + H+ + Etravarine Monohydroxylated (M1, M2, M3) in the cytosol. Etravarine Monohydroxylated Glucuronide (M7) beta-glucuronidase, encoded by 1005467.3.2060_56.peg.
- H2O + Phenobarbital O-Glucuronide => D-glucuronate + P-Hydroxyphenobarbital in the cytosol. Phenobarbital O-Glucuronide beta-glucuronidase, encoded by 1005467.3.2060_56.peg.
- H2O + 3-(3-Hydroxyphenyl)Propionate Glucuronide => D-glucuronate + p-hydroxyphenylpropionic acid in the cytosol. 3-(3-Hydroxyphenyl)Propionate Glucuronide beta-glucuronidase, encoded by 1005467.3.2060_56.peg.
- H2O + Phenacetin Glucuronide => N-Hydroxylated Phenacetin + D-glucuronate in the cytosol. Phenacetin Glucuronide beta-glucuronidase, encoded by 1005467.3.2060_56.peg.
- H2O + Probenecid Acyl Beta-D-Glucuronide => D-glucuronate + H+ + Probenecid in the cytosol. Probenecid Acyl Beta-D-Glucuronide beta-glucuronidase, encoded by 1005467.3.2060_56.peg.
- H2O + Prontosil Glucuronide => D-glucuronate + Prontosil in the cytosol. Prontosil Glucuronide beta-glucuronidase, encoded by 1005467.3.2060_56.peg.
- H2O + Propranolol Glucuronide => D-glucuronate + Propranolol in the cytosol. Propranolol Glucuronide beta-glucuronidase, encoded by 1005467.3.2060_56.peg.
- H2O + Paroxetine Mii Glucuronide => D-glucuronate + H+ + Paroxetine Mii in the cytosol. Paroxetine Mii Glucuronide beta-glucuronidase, encoded by 1005467.3.2060_56.peg.
- H2O + Paroxetine Mi Glucuronide => D-glucuronate + H+ + Paroxetine Mi in the cytosol. Paroxetine Mi Glucuronide beta-glucuronidase, encoded by 1005467.3.2060_56.peg.
- 2 H2O + pitavastatin-glucuronide => 2 D-glucuronate + 2 H+ + pitavastatin in the cytosol. pitavastatin-glucuronide beta-glucuronidase, encoded by 1005467.3.2060_56.peg.
- H2O + pravastatin glucuronide => D-glucuronate + pravastatin in the cytosol. pravastatin glucuronide beta-glucuronidase, encoded by 1005467.3.2060_56.peg.
- H2O + Lactam N-Glucuronide Of R406 => D-glucuronate + H+ + R406 in the cytosol. Lactam N-Glucuronide Of R406 beta-glucuronidase, encoded by 1005467.3.2060_56.peg.
- H2O + Glucuronide R529 => D-glucuronate + H+ + R529 in the cytosol. Glucuronide R529 beta-glucuronidase, encoded by 1005467.3.2060_56.peg.
- H2O + regorafenib-N-ß-glucuronide => D-glucuronate + H+ + Regorafenib in the cytosol. Regorafenib-glucuronide beta-glucuronidase, encoded by 1005467.3.2060_56.peg.
- H2O + Repaglinide Acyl-Beta-D-Glucuronide => D-glucuronate + H+ + Repaglinide in the cytosol. Repaglinide Acyl-Beta-D-Glucuronide beta-glucuronidase, encoded by 1005467.3.2060_56.peg.
- H2O + SKF 104557 Carbamyl Glucuronide => CO2 + D-glucuronate + H+ + SKF 104557 (N-Despropyl Ropinirole) in the cytosol. SKF 104557 Carbamyl Glucuronide beta-glucuronidase, encoded by 1005467.3.2060_56.peg.
- H2O + SKF 96990 Glucuronide => D-glucuronate + SKF 96990 in the cytosol. SKF 96990 Glucuronide beta-glucuronidase, encoded by 1005467.3.2060_56.peg.
- H2O + SKF 89124 Glucuronide => D-glucuronate + Hydroxy Ropinirole in the cytosol. SKF 89124 Glucuronide beta-glucuronidase, encoded by 1005467.3.2060_56.peg.
- 2 H2O + rosuvastatin-glucuronide => 2 D-glucuronate + 2 H+ + rosuvastatin in the cytosol. rosuvastatin-glucuronide beta-glucuronidase, encoded by 1005467.3.2060_56.peg.
- R-6-Hydroxywarfarin Glucuronate + H2O => R-6-Hydroxywarfarin + D-glucuronate + 2 H+ in the cytosol. R-6-Hydroxywarfarin Glucuronate beta-glucuronidase, encoded by 1005467.3.2060_56.peg.
- R-7-Hydroxy Warfarin Glucuronate + H2O => R-7-Hydroxywarfarin + D-glucuronate + 2 H+ in the cytosol. R-7-Hydroxy Warfarin Glucuronate beta-glucuronidase, encoded by 1005467.3.2060_56.peg.
- R-8-Hydroxywarfarin Glucuronate + H2O => R-8-Hydroxywarfarin + D-glucuronate + 2 H+ in the cytosol. R-8-Hydroxywarfarin Glucuronate beta-glucuronidase, encoded by 1005467.3.2060_56.peg.
- H2O + SCH 488128 => Ezetimibe + D-glucuronate in the cytosol. SCH 488128 beta-glucuronidase, encoded by 1005467.3.2060_56.peg.
- H2O + SCH 57871 Glucuronide => D-glucuronate + SCH 57871 in the cytosol. SCH 57871 Glucuronide beta-glucuronidase, encoded by 1005467.3.2060_56.peg.
- 2-Demethylmenaquinol 8 [cytosol] + selenate [periplasm] => 2-Demethylmenaquinone 8 [cytosol] + H2O [periplasm] + selenite [periplasm]. Selenate reductase (2-demethylmenaquinone), periplasmatic, no gene assigned.
- Menaquinol 8 [cytosol] + selenate [periplasm] => H2O [periplasm] + Menaquinone 8 [cytosol] + selenite [periplasm]. Selenate reductase (Menaquinol), periplasmatic, no gene assigned.
- H2O + Nw 1689 Acyl Glucuronide => D-glucuronate + H+ + Nw 1689 (N-Dealkylated Safinamide) in the cytosol. Nw 1689 Acyl Glucuronide beta-glucuronidase, encoded by 1005467.3.2060_56.peg.
- H2O + Sulfathiazole Glucuronide => D-glucuronate + Sulfathiazole in the cytosol. Sulfathiazole Glucuronide beta-glucuronidase, encoded by 1005467.3.2060_56.peg.
- H2O + simvastatin-acyl-glucuronide => D-glucuronate + H+ + simvastatin dihydroxy acid form in the cytosol. simvastatin-acyl-glucuronide beta-glucuronidase, encoded by 1005467.3.2060_56.peg.
- H2O + 2-Sulfamoylacetylphenol Glucuronide => D-glucuronate + H+ + 2-Sulfamoylacetylphenol in the cytosol. 2-Sulfamoylacetylphenol Glucuronide beta-glucuronidase, encoded by 1005467.3.2060_56.peg.
- H2O + SN38 glucuronide => D-glucuronate + H+ + SN-38 in the cytosol. SN38 glucuronide beta-glucuronidase, encoded by 1005467.3.2060_56.peg.
- H2O + Sulfinpyrazone Glucuronide => D-glucuronate + Sulfinpyrazone in the cytosol. Sulfinpyrazone Glucuronide beta-glucuronidase, encoded by 1005467.3.2060_56.peg.
- H2O + Sulfinpyrazone Sulfone Glucuronide => D-glucuronate + Sulfinpyrazone Sulfone in the cytosol. Sulfinpyrazone Sulfone Glucuronide beta-glucuronidase, encoded by 1005467.3.2060_56.peg.
- H2O + Sitagliptin M3 (Ether Glucuronide Conjugate Of A Hydroxylated Derivative) => D-glucuronate + Sitagliptin in the cytosol. Sitagliptin M3 (Ether Glucuronide Conjugate Of A Hydroxylated Derivative) beta-glucuronidase, encoded by 1005467.3.2060_56.peg.
- H2O + H+ + Sitagliptin M4 (N-Carbomyl Glucuronide Conjugate) => CO2 + D-glucuronate + Sitagliptin in the cytosol. Sitagliptin M4 (N-Carbomyl Glucuronide Conjugate) beta-glucuronidase, encoded by 1005467.3.2060_56.peg.
- S-4-Hydroxywarfarin Glucuronate + H2O => S-4-Hydroxywarfarin + D-glucuronate + 2 H+ in the cytosol. S-4-Hydroxywarfarin Glucuronate beta-glucuronidase, encoded by 1005467.3.2060_56.peg.
- S-6-Hydroxywarfarin Glucuronate + H2O => S-6-Hydroxywarfarin + D-glucuronate + 2 H+ in the cytosol. S-6-Hydroxywarfarin Glucuronate beta-glucuronidase, encoded by 1005467.3.2060_56.peg.
- H2O + N-(2-Methyl-3-Chlorophenyl)-Anthranilic Acid => D-glucuronate + H+ + Tolfenamic Acid in the cytosol. N-(2-Methyl-3-Chlorophenyl)-Anthranilic Acid beta-glucuronidase, encoded by 1005467.3.2060_56.peg.
- H2O + Troglitazone Glucuronide => D-glucuronate + Troglitazone in the cytosol. Troglitazone Glucuronide beta-glucuronidase, encoded by 1005467.3.2060_56.peg.
- 2 H+ [periplasm] + NADH [cytosol] + NADP+ [cytosol] => 2 H+ [cytosol] + NAD+ [cytosol] + NADPH [cytosol]. NAD(P) transhydrogenase, periplasmatic (EC 1.6.1.1), no gene assigned.
- H2O + N-(2-Hydroxymethyl-3-Chlorophenyl)-Anthranilic Acid => D-glucuronate + H+ + Tolfenamic Acid 2 in the cytosol. N-(2-Hydroxymethyl-3-Chlorophenyl)-Anthranilic Acid beta-glucuronidase, encoded by 1005467.3.2060_56.peg.
- H2O + N-(2-Hydroxymethyl-3-Chloro-4-Hydroxyphenyl)-Anthranilic Acid => D-glucuronate + H+ + Tolfenamic Acid 2A in the cytosol. N-(2-Hydroxymethyl-3-Chloro-4-Hydroxyphenyl)-Anthranilic Acid beta-glucuronidase, encoded by 1005467.3.2060_56.peg.
- H2O + N-(2-Formyl-3-Chlorophenyl) Anthranilic Acid => D-glucuronate + H+ + Tolfenamic Acid 3 in the cytosol. N-(2-Formyl-3-Chlorophenyl) Anthranilic Acid beta-glucuronidase, encoded by 1005467.3.2060_56.peg.
- H2O + Tolfenamic Acid M4A => D-glucuronate + H+ + Tolfenamic Acid 1A in the cytosol. Tolfenamic Acid M4A beta-glucuronidase, encoded by 1005467.3.2060_56.peg.
- H2O + N-(2-Methyl-3- Chloro-4-Hydroxyphenyl)-Anthranilic Acid => D-glucuronate + H+ + Tolfenamic Acid 1A in the cytosol. N-(2-Methyl-3- Chloro-4-Hydroxyphenyl)-Anthranilic Acid beta-glucuronidase, encoded by 1005467.3.2060_56.peg.
- H2O + Tolfenamic Acid M5A => D-glucuronate + Tolfenamic Acid 1B in the cytosol. Tolfenamic Acid M5A beta-glucuronidase, encoded by 1005467.3.2060_56.peg.
- H2O + Tolfenamic Acid M5B => D-glucuronate + N-(2-Methyl-3-Chloro-5-Hydroxyphenyl)-Anthranilic Acid in the cytosol. Tolfenamic Acid M5B beta-glucuronidase, encoded by 1005467.3.2060_56.peg.
- H2O + N-(2-Methyl-3-Chloro-5-Hydroxyphenyl)-Anthranilic Acid => D-glucuronate + H+ + Tolfenamic Acid 1B in the cytosol. N-(2-Methyl-3-Chloro-5-Hydroxyphenyl)-Anthranilic Acid beta-glucuronidase, encoded by 1005467.3.2060_56.peg.
- H2O + N-(2-Carboxy-3-Chlorophenyl)-Anthranilic Acid => D-glucuronate + H+ + Tolfenamic Acid 4 in the cytosol. N-(2-Carboxy-3-Chlorophenyl)-Anthranilic Acid beta-glucuronidase, encoded by 1005467.3.2060_56.peg.
- H2O + N-(2-Methyl-3-Chloro-4-Metoxyphenyl)-Anthranilic Acid => D-glucuronate + H+ + Tolfenamic Acid 1X in the cytosol. N-(2-Methyl-3-Chloro-4-Metoxyphenyl)-Anthranilic Acid beta-glucuronidase, encoded by 1005467.3.2060_56.peg.
- H2O + Telmisartan Glucuronide => D-glucuronate + H+ + Telmisartan in the cytosol. Telmisartan Glucuronide beta-glucuronidase, encoded by 1005467.3.2060_56.peg.
- H2O + Tolcapone N-Acetyl Amino Glucuronide => D-glucuronate + Tolcapone N-Acetyl Amino Metabolite in the cytosol. Tolcapone N-Acetyl Amino Glucuronide beta-glucuronidase, encoded by 1005467.3.2060_56.peg.
- H2O + Tolcapone Amine Glucuronide => D-glucuronate + Tolcapone Amine Derivative in the cytosol. Tolcapone Amine Glucuronide beta-glucuronidase, encoded by 1005467.3.2060_56.peg.
- H2O + Tolcapone 3-Beta-D-Glucuronide => D-glucuronate + Tolcapone in the cytosol. Tolcapone 3-Beta-D-Glucuronide beta-glucuronidase, encoded by 1005467.3.2060_56.peg.
- H2O + Tempol 1-O-Glucuronide And 4-O-Glucoside => D-glucuronate + H+ + Tempol 4-O-Glucoside in the cytosol. Tempol 1-O-Glucuronide And 4-O-Glucoside beta-glucuronidase, encoded by 1005467.3.2060_56.peg.
- H2O + Tempol 4-O-Glucuronide => D-glucuronate + H+ + Tempol Hydroxylamine in the cytosol. Tempol 4-O-Glucuronide beta-glucuronidase, encoded by 1005467.3.2060_56.peg.
- H2O + thiomethyl-sulphoxide-acetaminophen-glucuronide => D-glucuronate + thiomethyl-sulphoxide-conjugate-acetaminophen in the cytosol. thiomethyl-sulphoxide-acetaminophen-glucuronide beta-glucuronidase, encoded by 1005467.3.2060_56.peg.
- 2 S-Adenosyl-L-homocysteine + Eltrombopag M3 (Glucuronide Conjugate) + 4 H+ + 2 NADH => 2 S-Adenosyl-L-methionine + D-glucuronate + 2 NAD+ + Sb-611855 (Intermediate Of M3) in the cytosol. Eltrombopag M3 (Glucuronide Conjugate) beta-glucuronidase, encoded by 1005467.3.2060_56.peg.
- S-Adenosyl-L-methionine + glucuronide-conjugate of 3-methoxy-acetaminophen + H2O => 3-methoxy-acetaminophen + S-Adenosyl-L-homocysteine + D-glucuronate + H+ in the cytosol. glucuronide-conjugate of 3-methoxy-acetaminophen beta-glucuronidase, encoded by 1005467.3.2060_56.peg.

Genes: 1005467.3.2060_56.peg, 1005467.3.1872_48.peg, 1005467.3.321.peg